# Cardiolipin Biosynthesis CL(18:1(9Z)/20:3(11Z,14Z,17Z)/16:0/18:2(9Z,12Z)) (SMP0654148)

Organism: Rattus norvegicus
Category: Metabolite Pathway / Metabolic
Propagated by homology from SMP0215358

## Summary
Cardiolipin (CL) is an important component of the inner mitochondrial membrane where it constitutes about 20% of the total lipid composition. It is essential for the optimal function of numerous enzymes that are involved in mitochondrial energy metabolism (Wikipedia). Cardiolipin biosynthesis occurs mainly in the mitochondria, but there also exists an alternative synthesis route for CDP-diacylglycerol that takes place in the endoplasmic reticulum. This second route may supplement this pathway. All membrane-localized enzymes are coloured dark green in the image. First, dihydroxyacetone phosphate (or glycerone phosphate) from glycolysis is used by the cytosolic enzyme glycerol-3-phosphate dehydrogenase [NAD(+)] to synthesize sn-glycerol 3-phosphate. Second, the mitochondrial outer membrane enzyme glycerol-3-phosphate acyltransferase esterifies an acyl-group to the sn-1 position of sn-glycerol 3-phosphate to form 1-acyl-sn-glycerol 3-phosphate (lysophosphatidic acid or LPA). Third, the enzyme 1-acyl-sn-glycerol-3-phosphate acyltransferase converts LPA into phosphatidic acid (PA or 1,2-diacyl-sn-glycerol 3-phosphate) by esterifying an acyl-group to the sn-2 position of the glycerol backbone. PA is then transferred to the inner mitochondrial membrane to continue cardiolipin synthesis. Fourth, magnesium-dependent phosphatidate cytidylyltransferase catalyzes the conversion of PA into CDP-diacylglycerol. Fifth, CDP-diacylglycerol--glycerol-3-phosphate 3-phosphatidyltransferase synthesizes phosphatidylglycerophosphate (PGP). Sixth, phosphatidylglycerophosphatase and protein-tyrosine phosphatase dephosphorylates PGP to form phosphatidylglycerol (PG). Last, cardiolipin synthase catalyzes the synthesis of cardiolipin by transferring a phosphatidyl group from a second CDP-diacylglycerol to PG. It requires a divalent metal cation cofactor.

## References
PMID 15057822, PMID 22673903, PMID 15489334, PMID 15632090